AGORA2 Enterococcus faecium E1626, a genome-scale metabolic model of Enterococcus faecium E1626: subsystems with one or two reactions

Benzoate degradation
- 2-Hydroxymuconate <-> 4-Oxalocrotonate in the cytosol. 4-oxalocrotonate tautomerase (EC 5.3.2.6), encoded by OIQ_RS11210.
- 2-Carboxy-2,5-dihydro-5-oxofuran-2-acetate + H+ -> 5-Oxo-4,5-dihydrofuran-2-acetate + CO2 in the cytosol. 4-carboxymuconolactone decarboxylase (EC 4.1.1.44), encoded by OIQ_RS07460.

Methane metabolism
- D-arabino-6-Phospho-hex-3-ulose <-> D-Fructose 6-phosphate in the cytosol. 6-phospho-3-hexuloisomerase (EC 5.3.1.27), encoded by OIQ_RS10910.

Fatty acid oxidation
- acyl carrier protein + Acetyl-CoA <-> Acetyl-ACP + CoA in the cytosol. Acetyl Coenzyme A Acp Transacylase (EC 2.3.1.38), encoded by OIQ_RS11300 and OIQ_RS11320.
- acyl carrier protein + Malonyl-CoA <-> CoA + Malonyl-[acyl-carrier protein] in the cytosol. Malonyl Coenzyme A-Acp Transacylase (EC 2.3.1.85), encoded by OIQ_RS11310 or OIQ_RS14390.

Butanoate metabolism
- (R)-Acetoin + CoA + NAD+ <-> Acetaldehyde + Acetyl-CoA + H+ + NADH in the cytosol. acetoin dehydrogenase complex (EC 2.3.1.190), no gene assigned.

Phosphonate and phosphinate metabolism
- (2-Aminoethyl)phosphonate + Pyruvate -> L-alanine + Phosphonoacetaldehyde in the cytosol. 2 aminoethylphosphonate pyruvate transaminase (EC 2.6.1.37), encoded by OIQ_RS07650.

Ascorbate and aldarate metabolism
- L-ascorbate-6-phosphate + H2O -> 3-keto-L-gulonate-6-phosphate + H+ in the cytosol. L-ascorbate 6-phosphate lactonase (EC 3.1.1.-), encoded by OIQ_RS10990.

Biotin metabolism
- Holocarboxylase (biotin covalent bound to Lys residue of apoC) + ATP + Bicarbonate -> ADP + Carboxybiotin-carboxyl-carrier protein + H+ + phosphate in the cytosol. biotin-carboxyl-carrier-protein:carbon-dioxide ligase (ADP-forming), encoded by OIQ_RS11285 and OIQ_RS17690 and unknown gene and OIQ_RS11295.

Heme synthesis
- Coproporphyrinogen III + 2 H+ + O2 -> 2 CO2 + 2 H2O + Protoporphyrinogen IX in the cytosol. Coproporphyrinogen Oxidase (O2 Required) (EC 1.3.3.3), encoded by OIQ_RS07815.

Nucleotide sugar metabolism
- dTTP + D-Glucose 1-phosphate + H+ -> dTDP-glucose(2-) + Diphosphate in the cytosol. Glucose-1-Phosphate Thymidylyltransferase (EC 2.7.7.24), encoded by OIQ_RS07165.
- dTDP-glucose(2-) -> dTDP-4-dehydro-6-deoxy-alpha-D-glucose(2-) + H2O in the cytosol. DTDPglucose 4, 6-Dehydratase (EC 4.2.1.46), encoded by OIQ_RS07175 or OIQ_RS07235.

Urea cycle
- L-Glutamate 5-semialdehyde -> 1-Pyrroline-5-carboxylate + H2O + H+ in the cytosol. L-Glutamate 5-Semialdehyde Dehydratase (Spontaneous), no gene assigned.
- Carbamoyl phosphate + Ornithine <-> L-citrulline + H+ + phosphate in the cytosol. ornithine carbamoyltransferase (EC 2.1.3.3), encoded by 1138907.3.264_21.peg.

Heparan sulfate degradation
- H2O + Lactulose -> D-Fructose + D-Galactose in the cytosol. B-galactosidase (Lactulose), encoded by 1138907.3.351_13.peg or 1138907.3.352_14.peg.

Lipopolysaccharide biosynthesis
- phosphate + Sucrose <-> D-Fructose + D-Glucose 1-phosphate in the cytosol. Glucosyltransferase IV, reversible (EC 2.4.1.-), encoded by OIQ_RS18730.
- dTDP-4-dehydro-6-deoxy-L-mannose(2-) + H+ + NADPH <-> dTDP-L-rhamnose + NADP+ in the cytosol. dTDP-4-dehydrorhamnose reductase, reversible (EC 1.1.1.133), encoded by OIQ_RS07180.

tRNA Charging
- ATP + L-glutamate + tRNA (Glu) -> AMP + L-Glutamyl-tRNA(Glu) + Diphosphate in the cytosol. Glutamyl-tRNA synthetase (EC 6.1.1.17), encoded by OIQ_RS18040.

Miscellaneous
- CO2 + H2O <-> H+ + Bicarbonate in the cytosol. Carboxylic Acid Dissociation (EC 4.2.1.1), no gene assigned.

Selenoamino acid metabolism
- H2O + selenomethionine <-> 2-Oxobutanoate + Methaneselenol + Ammonium in the cytosol. Cystathionine Gamma-Lyase (EC 4.4.1.1), encoded by 1138907.3.1556.peg.

Biosynthesis of siderophore group nonribosomal peptides
- H2O + Isochorismate -> 2,3-Dihydro-2,3-dihydroxybenzoate + Pyruvate in the cytosol. isochorismatase (EC 3.3.2.1), encoded by OIQ_RS13610 or OIQ_RS08450.

Others
- Malonate + H+ -> Acetate + CO2 in the cytosol. Malonate decarboxylase (EC 4.1.1.89), encoded by OIQ_RS14370 and unknown gene and OIQ_RS14380 and unknown genes and OIQ_RS14385 and OIQ_RS14375.
- H2O + Peptide-L-methionine + Oxidized thioredoxin <-> Peptide-L-methionine (R)-S-oxide + Reduced thioredoxin in the cytosol. Peptide-methionine thioredoxin-disulfide S-oxidoreductase, encoded by OIQ_RS15135.

Aminophosphonate metabolism
- H2O + Phosphonoacetaldehyde -> Acetaldehyde + phosphate in the cytosol. phosphonoacetaldehyde hydrolase (EC 3.11.1.1), encoded by OIQ_RS07645.

Oxidative phosphorylation
- H2O + Diphosphate -> H+ + 2 phosphate in the cytosol. Inorganic Diphosphatase (EC 3.6.1.1), encoded by OIQ_RS10250.

Lipoate metabolism
- ATP + Lipoate <-> lipoyl-AMP(1-) + Diphosphate in the cytosol. RE1944 (EC 2.3.1.65), encoded by OIQ_RS06805.

Sulfur metabolism
- H+ + NADPH + Oxidized thioredoxin <-> NADP+ + Reduced thioredoxin in the cytosol. Thioredoxin reductase (EC 1.8.1.9), encoded by OIQ_RS17435 or OIQ_RS12000.

Unassigned
- ATP + D-glycerate -> 3-Phospho-D-glycerate + ADP + H+ in the cytosol. ATP:(R)-Glycerate 3-Phosphotransferase Ec:2.7.1.31, encoded by OIQ_RS17765 or OIQ_RS08155 or OIQ_RS12950.